One subsystem of 338188.169 (emmamglass/ProbioticsAndWomensHealth), a genome-scale metabolic model of Bacteroides finegoldii: 3 reactions and 2 genes.
The model file names no subsystems; reactions are grouped by the subsystem or pathway that their identifiers have in BiGG, VMH, KEGG or MetaCyc, so a group may be only a fragment of its pathway.
Identifiers like spat:A0O21_00670 are KEGG genes, often of other species, which seem to stand in for this genome's matching genes.

reaction | equation | compartment | EC | gene rule | PMID
2,5-Diaminohexanoate:NAD+ oxidoreductase (deaminating) | 2,5-Diaminohexanoate + H2O + NAD <-> 2-Amino-5-oxohexanoate + NADH + NH3 + H+ | cytosol | 1.4.1.12 | spat:A0O21_00670 | -
2,5-Diaminohexanoate:NADP+ oxidoreductase (deaminating) | H2O + NADP + 2,5-Diaminohexanoate <-> NADPH + NH3 + H+ + 2-Amino-5-oxohexanoate | cytosol | 1.4.1.12 | spat:A0O21_00670 | -
L-Lysine 2,3-aminomutase | L-Lysine <-> L-beta-Lysine | cytosol | 5.4.3.2 | boa:Bovatus_04693 | -

Subsystem: Lysine degradation